Phosphatidate phosphatase PPAPDC1B (gene PPAPDC1B, UniProt Q8NEB5, HMDBP07324, locus 8p11.23); also called Phosphatidic acid phosphatase type 2 domain-containing protein 1B (part 5 of 11)

Organism: Homo sapiens

Associated metabolites:
PA(20:4(5E,8Z,12Z,14Z)-OH(11R)/i-22:0); PA(20:4(5E,8Z,12Z,14Z)-OH(11R)/i-24:0); PA(20:4(5E,8Z,12Z,14Z)-OH(11R)/P-16:0); PA(20:4(5Z,7E,11Z,14Z)-OH(9)/10:0); PA(20:4(5Z,7E,11Z,14Z)-OH(9)/12:0); PA(20:4(5Z,7E,11Z,14Z)-OH(9)/13:0); PA(20:4(5Z,7E,11Z,14Z)-OH(9)/14:0); PA(20:4(5Z,7E,11Z,14Z)-OH(9)/14:1(9Z)); PA(20:4(5Z,7E,11Z,14Z)-OH(9)/15:0); PA(20:4(5Z,7E,11Z,14Z)-OH(9)/16:0); PA(20:4(5Z,7E,11Z,14Z)-OH(9)/16:1(9Z)); PA(20:4(5Z,7E,11Z,14Z)-OH(9)/17:0); PA(20:4(5Z,7E,11Z,14Z)-OH(9)/18:0); PA(20:4(5Z,7E,11Z,14Z)-OH(9)/18:1(11Z)); PA(20:4(5Z,7E,11Z,14Z)-OH(9)/18:1(9Z)); PA(20:4(5Z,7E,11Z,14Z)-OH(9)/18:2(9Z,11Z)); PA(20:4(5Z,7E,11Z,14Z)-OH(9)/18:2(9Z,12Z)); PA(20:4(5Z,7E,11Z,14Z)-OH(9)/18:3(6Z,9Z,12Z)); PA(20:4(5Z,7E,11Z,14Z)-OH(9)/18:3(9Z,12Z,15Z)); PA(20:4(5Z,7E,11Z,14Z)-OH(9)/18:4(6Z,9Z,12Z,15Z)); PA(20:4(5Z,7E,11Z,14Z)-OH(9)/19:0); PA(20:4(5Z,7E,11Z,14Z)-OH(9)/19:2(10Z,13Z)); PA(20:4(5Z,7E,11Z,14Z)-OH(9)/20:0); PA(20:4(5Z,7E,11Z,14Z)-OH(9)/20:1(11Z)); PA(20:4(5Z,7E,11Z,14Z)-OH(9)/20:2(11Z,14Z)); PA(20:4(5Z,7E,11Z,14Z)-OH(9)/20:3(5Z,8Z,11Z)); PA(20:4(5Z,7E,11Z,14Z)-OH(9)/20:3(8Z,11Z,14Z)); PA(20:4(5Z,7E,11Z,14Z)-OH(9)/20:4(5Z,8Z,11Z,14Z)); PA(20:4(5Z,7E,11Z,14Z)-OH(9)/20:4(8Z,11Z,14Z,17Z)); PA(20:4(5Z,7E,11Z,14Z)-OH(9)/20:5(5Z,8Z,11Z,14Z,17Z)); PA(20:4(5Z,7E,11Z,14Z)-OH(9)/21:0); PA(20:4(5Z,7E,11Z,14Z)-OH(9)/22:0); PA(20:4(5Z,7E,11Z,14Z)-OH(9)/22:1(13Z)); PA(20:4(5Z,7E,11Z,14Z)-OH(9)/22:2(13Z,16Z)); PA(20:4(5Z,7E,11Z,14Z)-OH(9)/22:4(7Z,10Z,13Z,16Z)); PA(20:4(5Z,7E,11Z,14Z)-OH(9)/22:5(4Z,7Z,10Z,13Z,16Z)); PA(20:4(5Z,7E,11Z,14Z)-OH(9)/22:5(7Z,10Z,13Z,16Z,19Z)); PA(20:4(5Z,7E,11Z,14Z)-OH(9)/22:6(4Z,7Z,10Z,13Z,16Z,19Z)); PA(20:4(5Z,7E,11Z,14Z)-OH(9)/24:0); PA(20:4(5Z,7E,11Z,14Z)-OH(9)/24:1(15Z)); PA(20:4(5Z,7E,11Z,14Z)-OH(9)/2:0); PA(20:4(5Z,7E,11Z,14Z)-OH(9)/8:0); PA(20:4(5Z,7E,11Z,14Z)-OH(9)/a-13:0); PA(20:4(5Z,7E,11Z,14Z)-OH(9)/a-15:0); PA(20:4(5Z,7E,11Z,14Z)-OH(9)/a-17:0); PA(20:4(5Z,7E,11Z,14Z)-OH(9)/a-21:0); PA(20:4(5Z,7E,11Z,14Z)-OH(9)/a-25:0); PA(20:4(5Z,7E,11Z,14Z)-OH(9)/i-12:0); PA(20:4(5Z,7E,11Z,14Z)-OH(9)/i-13:0); PA(20:4(5Z,7E,11Z,14Z)-OH(9)/i-14:0); PA(20:4(5Z,7E,11Z,14Z)-OH(9)/i-15:0); PA(20:4(5Z,7E,11Z,14Z)-OH(9)/i-16:0); PA(20:4(5Z,7E,11Z,14Z)-OH(9)/i-17:0); PA(20:4(5Z,7E,11Z,14Z)-OH(9)/i-18:0); PA(20:4(5Z,7E,11Z,14Z)-OH(9)/i-19:0); PA(20:4(5Z,7E,11Z,14Z)-OH(9)/i-20:0); PA(20:4(5Z,7E,11Z,14Z)-OH(9)/i-21:0); PA(20:4(5Z,7E,11Z,14Z)-OH(9)/i-22:0); PA(20:4(5Z,7E,11Z,14Z)-OH(9)/i-24:0); PA(20:4(5Z,7E,11Z,14Z)-OH(9)/P-16:0); PA(20:4(5Z,8Z,10E,14Z)-OH(12S)/10:0); PA(20:4(5Z,8Z,10E,14Z)-OH(12S)/12:0); PA(20:4(5Z,8Z,10E,14Z)-OH(12S)/13:0); PA(20:4(5Z,8Z,10E,14Z)-OH(12S)/14:0); PA(20:4(5Z,8Z,10E,14Z)-OH(12S)/14:1(9Z)); PA(20:4(5Z,8Z,10E,14Z)-OH(12S)/15:0); PA(20:4(5Z,8Z,10E,14Z)-OH(12S)/16:0); PA(20:4(5Z,8Z,10E,14Z)-OH(12S)/16:1(9Z)); PA(20:4(5Z,8Z,10E,14Z)-OH(12S)/17:0); PA(20:4(5Z,8Z,10E,14Z)-OH(12S)/18:0); PA(20:4(5Z,8Z,10E,14Z)-OH(12S)/18:1(11Z)); PA(20:4(5Z,8Z,10E,14Z)-OH(12S)/18:1(9Z)); PA(20:4(5Z,8Z,10E,14Z)-OH(12S)/18:2(9Z,11Z)); PA(20:4(5Z,8Z,10E,14Z)-OH(12S)/18:2(9Z,12Z)); PA(20:4(5Z,8Z,10E,14Z)-OH(12S)/18:3(6Z,9Z,12Z)); PA(20:4(5Z,8Z,10E,14Z)-OH(12S)/18:3(9Z,12Z,15Z)); PA(20:4(5Z,8Z,10E,14Z)-OH(12S)/18:4(6Z,9Z,12Z,15Z)); PA(20:4(5Z,8Z,10E,14Z)-OH(12S)/19:0); PA(20:4(5Z,8Z,10E,14Z)-OH(12S)/19:2(10Z,13Z)); PA(20:4(5Z,8Z,10E,14Z)-OH(12S)/20:0); PA(20:4(5Z,8Z,10E,14Z)-OH(12S)/20:1(11Z)); PA(20:4(5Z,8Z,10E,14Z)-OH(12S)/20:2(11Z,14Z)); PA(20:4(5Z,8Z,10E,14Z)-OH(12S)/20:3(5Z,8Z,11Z)); PA(20:4(5Z,8Z,10E,14Z)-OH(12S)/20:3(8Z,11Z,14Z)); PA(20:4(5Z,8Z,10E,14Z)-OH(12S)/20:4(5Z,8Z,11Z,14Z)); PA(20:4(5Z,8Z,10E,14Z)-OH(12S)/20:4(8Z,11Z,14Z,17Z)); PA(20:4(5Z,8Z,10E,14Z)-OH(12S)/20:5(5Z,8Z,11Z,14Z,17Z)); PA(20:4(5Z,8Z,10E,14Z)-OH(12S)/21:0); PA(20:4(5Z,8Z,10E,14Z)-OH(12S)/22:0); PA(20:4(5Z,8Z,10E,14Z)-OH(12S)/22:1(13Z)); PA(20:4(5Z,8Z,10E,14Z)-OH(12S)/22:2(13Z,16Z)); PA(20:4(5Z,8Z,10E,14Z)-OH(12S)/22:4(7Z,10Z,13Z,16Z)); PA(20:4(5Z,8Z,10E,14Z)-OH(12S)/22:5(4Z,7Z,10Z,13Z,16Z)); PA(20:4(5Z,8Z,10E,14Z)-OH(12S)/22:5(7Z,10Z,13Z,16Z,19Z)); PA(20:4(5Z,8Z,10E,14Z)-OH(12S)/22:6(4Z,7Z,10Z,13Z,16Z,19Z)); PA(20:4(5Z,8Z,10E,14Z)-OH(12S)/24:0); PA(20:4(5Z,8Z,10E,14Z)-OH(12S)/24:1(15Z)); PA(20:4(5Z,8Z,10E,14Z)-OH(12S)/2:0); PA(20:4(5Z,8Z,10E,14Z)-OH(12S)/8:0); PA(20:4(5Z,8Z,10E,14Z)-OH(12S)/a-13:0); PA(20:4(5Z,8Z,10E,14Z)-OH(12S)/a-15:0); PA(20:4(5Z,8Z,10E,14Z)-OH(12S)/a-17:0); PA(20:4(5Z,8Z,10E,14Z)-OH(12S)/a-21:0); PA(20:4(5Z,8Z,10E,14Z)-OH(12S)/a-25:0); PA(20:4(5Z,8Z,10E,14Z)-OH(12S)/i-12:0); PA(20:4(5Z,8Z,10E,14Z)-OH(12S)/i-13:0); PA(20:4(5Z,8Z,10E,14Z)-OH(12S)/i-14:0); PA(20:4(5Z,8Z,10E,14Z)-OH(12S)/i-15:0); PA(20:4(5Z,8Z,10E,14Z)-OH(12S)/i-16:0); PA(20:4(5Z,8Z,10E,14Z)-OH(12S)/i-17:0); PA(20:4(5Z,8Z,10E,14Z)-OH(12S)/i-18:0); PA(20:4(5Z,8Z,10E,14Z)-OH(12S)/i-19:0); PA(20:4(5Z,8Z,10E,14Z)-OH(12S)/i-20:0); PA(20:4(5Z,8Z,10E,14Z)-OH(12S)/i-21:0); PA(20:4(5Z,8Z,10E,14Z)-OH(12S)/i-22:0); PA(20:4(5Z,8Z,10E,14Z)-OH(12S)/i-24:0); PA(20:4(5Z,8Z,10E,14Z)-OH(12S)/P-16:0); PA(20:4(5Z,8Z,11Z,13E)+=O(15)/10:0); PA(20:4(5Z,8Z,11Z,13E)+=O(15)/12:0); PA(20:4(5Z,8Z,11Z,13E)+=O(15)/13:0); PA(20:4(5Z,8Z,11Z,13E)+=O(15)/14:0); PA(20:4(5Z,8Z,11Z,13E)+=O(15)/14:1(9Z)); PA(20:4(5Z,8Z,11Z,13E)+=O(15)/15:0); PA(20:4(5Z,8Z,11Z,13E)+=O(15)/16:0); PA(20:4(5Z,8Z,11Z,13E)+=O(15)/16:1(9Z)); PA(20:4(5Z,8Z,11Z,13E)+=O(15)/17:0); PA(20:4(5Z,8Z,11Z,13E)+=O(15)/18:0); PA(20:4(5Z,8Z,11Z,13E)+=O(15)/18:1(11Z)); PA(20:4(5Z,8Z,11Z,13E)+=O(15)/18:1(9Z)); PA(20:4(5Z,8Z,11Z,13E)+=O(15)/18:2(9Z,11Z)); PA(20:4(5Z,8Z,11Z,13E)+=O(15)/18:2(9Z,12Z)); PA(20:4(5Z,8Z,11Z,13E)+=O(15)/18:3(6Z,9Z,12Z)); PA(20:4(5Z,8Z,11Z,13E)+=O(15)/18:3(9Z,12Z,15Z)); PA(20:4(5Z,8Z,11Z,13E)+=O(15)/18:4(6Z,9Z,12Z,15Z)); PA(20:4(5Z,8Z,11Z,13E)+=O(15)/19:0); PA(20:4(5Z,8Z,11Z,13E)+=O(15)/19:2(10Z,13Z)); PA(20:4(5Z,8Z,11Z,13E)+=O(15)/20:0); PA(20:4(5Z,8Z,11Z,13E)+=O(15)/20:1(11Z)); PA(20:4(5Z,8Z,11Z,13E)+=O(15)/20:2(11Z,14Z)); PA(20:4(5Z,8Z,11Z,13E)+=O(15)/20:3(5Z,8Z,11Z)); PA(20:4(5Z,8Z,11Z,13E)+=O(15)/20:3(8Z,11Z,14Z)); PA(20:4(5Z,8Z,11Z,13E)+=O(15)/20:4(5Z,8Z,11Z,14Z)); PA(20:4(5Z,8Z,11Z,13E)+=O(15)/20:4(8Z,11Z,14Z,17Z)); PA(20:4(5Z,8Z,11Z,13E)+=O(15)/20:5(5Z,8Z,11Z,14Z,17Z)); PA(20:4(5Z,8Z,11Z,13E)+=O(15)/21:0); PA(20:4(5Z,8Z,11Z,13E)+=O(15)/22:0); PA(20:4(5Z,8Z,11Z,13E)+=O(15)/22:1(13Z)); PA(20:4(5Z,8Z,11Z,13E)+=O(15)/22:2(13Z,16Z)); PA(20:4(5Z,8Z,11Z,13E)+=O(15)/22:4(7Z,10Z,13Z,16Z)); PA(20:4(5Z,8Z,11Z,13E)+=O(15)/22:5(4Z,7Z,10Z,13Z,16Z)); PA(20:4(5Z,8Z,11Z,13E)+=O(15)/22:5(7Z,10Z,13Z,16Z,19Z)); PA(20:4(5Z,8Z,11Z,13E)+=O(15)/22:6(4Z,7Z,10Z,13Z,16Z,19Z)); PA(20:4(5Z,8Z,11Z,13E)+=O(15)/24:0); PA(20:4(5Z,8Z,11Z,13E)+=O(15)/24:1(15Z)); PA(20:4(5Z,8Z,11Z,13E)+=O(15)/2:0); PA(20:4(5Z,8Z,11Z,13E)+=O(15)/8:0); PA(20:4(5Z,8Z,11Z,13E)+=O(15)/a-13:0); PA(20:4(5Z,8Z,11Z,13E)+=O(15)/a-15:0); PA(20:4(5Z,8Z,11Z,13E)+=O(15)/a-17:0); PA(20:4(5Z,8Z,11Z,13E)+=O(15)/a-21:0); PA(20:4(5Z,8Z,11Z,13E)+=O(15)/a-25:0); PA(20:4(5Z,8Z,11Z,13E)+=O(15)/i-12:0); PA(20:4(5Z,8Z,11Z,13E)+=O(15)/i-13:0); PA(20:4(5Z,8Z,11Z,13E)+=O(15)/i-14:0); PA(20:4(5Z,8Z,11Z,13E)+=O(15)/i-15:0); PA(20:4(5Z,8Z,11Z,13E)+=O(15)/i-16:0); PA(20:4(5Z,8Z,11Z,13E)+=O(15)/i-17:0); PA(20:4(5Z,8Z,11Z,13E)+=O(15)/i-18:0); PA(20:4(5Z,8Z,11Z,13E)+=O(15)/i-19:0); PA(20:4(5Z,8Z,11Z,13E)+=O(15)/i-20:0); PA(20:4(5Z,8Z,11Z,13E)+=O(15)/i-21:0); PA(20:4(5Z,8Z,11Z,13E)+=O(15)/i-22:0); PA(20:4(5Z,8Z,11Z,13E)+=O(15)/i-24:0); PA(20:4(5Z,8Z,11Z,13E)+=O(15)/P-16:0); PA(20:4(5Z,8Z,11Z,13E)-OH(15S)/10:0); PA(20:4(5Z,8Z,11Z,13E)-OH(15S)/12:0); PA(20:4(5Z,8Z,11Z,13E)-OH(15S)/13:0); PA(20:4(5Z,8Z,11Z,13E)-OH(15S)/14:0); PA(20:4(5Z,8Z,11Z,13E)-OH(15S)/14:1(9Z)); PA(20:4(5Z,8Z,11Z,13E)-OH(15S)/15:0); PA(20:4(5Z,8Z,11Z,13E)-OH(15S)/16:0); PA(20:4(5Z,8Z,11Z,13E)-OH(15S)/16:1(9Z)); PA(20:4(5Z,8Z,11Z,13E)-OH(15S)/17:0); PA(20:4(5Z,8Z,11Z,13E)-OH(15S)/18:0); PA(20:4(5Z,8Z,11Z,13E)-OH(15S)/18:1(11Z)); PA(20:4(5Z,8Z,11Z,13E)-OH(15S)/18:1(9Z)); PA(20:4(5Z,8Z,11Z,13E)-OH(15S)/18:2(9Z,11Z)); PA(20:4(5Z,8Z,11Z,13E)-OH(15S)/18:2(9Z,12Z)); PA(20:4(5Z,8Z,11Z,13E)-OH(15S)/18:3(6Z,9Z,12Z)); PA(20:4(5Z,8Z,11Z,13E)-OH(15S)/18:3(9Z,12Z,15Z)); PA(20:4(5Z,8Z,11Z,13E)-OH(15S)/18:4(6Z,9Z,12Z,15Z)); PA(20:4(5Z,8Z,11Z,13E)-OH(15S)/19:0); PA(20:4(5Z,8Z,11Z,13E)-OH(15S)/19:2(10Z,13Z)); PA(20:4(5Z,8Z,11Z,13E)-OH(15S)/20:0); PA(20:4(5Z,8Z,11Z,13E)-OH(15S)/20:1(11Z)); PA(20:4(5Z,8Z,11Z,13E)-OH(15S)/20:2(11Z,14Z)); PA(20:4(5Z,8Z,11Z,13E)-OH(15S)/20:3(5Z,8Z,11Z)); PA(20:4(5Z,8Z,11Z,13E)-OH(15S)/20:3(8Z,11Z,14Z)); PA(20:4(5Z,8Z,11Z,13E)-OH(15S)/20:4(5Z,8Z,11Z,14Z)); PA(20:4(5Z,8Z,11Z,13E)-OH(15S)/20:4(8Z,11Z,14Z,17Z)); PA(20:4(5Z,8Z,11Z,13E)-OH(15S)/20:5(5Z,8Z,11Z,14Z,17Z)); PA(20:4(5Z,8Z,11Z,13E)-OH(15S)/21:0); PA(20:4(5Z,8Z,11Z,13E)-OH(15S)/22:0); PA(20:4(5Z,8Z,11Z,13E)-OH(15S)/22:1(13Z)); PA(20:4(5Z,8Z,11Z,13E)-OH(15S)/22:2(13Z,16Z)); PA(20:4(5Z,8Z,11Z,13E)-OH(15S)/22:4(7Z,10Z,13Z,16Z)); PA(20:4(5Z,8Z,11Z,13E)-OH(15S)/22:5(4Z,7Z,10Z,13Z,16Z)); PA(20:4(5Z,8Z,11Z,13E)-OH(15S)/22:5(7Z,10Z,13Z,16Z,19Z)); PA(20:4(5Z,8Z,11Z,13E)-OH(15S)/22:6(4Z,7Z,10Z,13Z,16Z,19Z)); PA(20:4(5Z,8Z,11Z,13E)-OH(15S)/24:0); PA(20:4(5Z,8Z,11Z,13E)-OH(15S)/24:1(15Z)); PA(20:4(5Z,8Z,11Z,13E)-OH(15S)/2:0); PA(20:4(5Z,8Z,11Z,13E)-OH(15S)/8:0); PA(20:4(5Z,8Z,11Z,13E)-OH(15S)/a-13:0); PA(20:4(5Z,8Z,11Z,13E)-OH(15S)/a-15:0); PA(20:4(5Z,8Z,11Z,13E)-OH(15S)/a-17:0); PA(20:4(5Z,8Z,11Z,13E)-OH(15S)/a-21:0); PA(20:4(5Z,8Z,11Z,13E)-OH(15S)/a-25:0); PA(20:4(5Z,8Z,11Z,13E)-OH(15S)/i-12:0); PA(20:4(5Z,8Z,11Z,13E)-OH(15S)/i-13:0); PA(20:4(5Z,8Z,11Z,13E)-OH(15S)/i-14:0); PA(20:4(5Z,8Z,11Z,13E)-OH(15S)/i-15:0); PA(20:4(5Z,8Z,11Z,13E)-OH(15S)/i-16:0); PA(20:4(5Z,8Z,11Z,13E)-OH(15S)/i-17:0); PA(20:4(5Z,8Z,11Z,13E)-OH(15S)/i-18:0); PA(20:4(5Z,8Z,11Z,13E)-OH(15S)/i-19:0); PA(20:4(5Z,8Z,11Z,13E)-OH(15S)/i-20:0); PA(20:4(5Z,8Z,11Z,13E)-OH(15S)/i-21:0); PA(20:4(5Z,8Z,11Z,13E)-OH(15S)/i-22:0); PA(20:4(5Z,8Z,11Z,13E)-OH(15S)/i-24:0); PA(20:4(5Z,8Z,11Z,13E)-OH(15S)/P-16:0); PA(20:4(5Z,8Z,11Z,14Z)-OH(16R)/10:0); PA(20:4(5Z,8Z,11Z,14Z)-OH(16R)/12:0); PA(20:4(5Z,8Z,11Z,14Z)-OH(16R)/13:0); PA(20:4(5Z,8Z,11Z,14Z)-OH(16R)/14:0); PA(20:4(5Z,8Z,11Z,14Z)-OH(16R)/14:1(9Z)); PA(20:4(5Z,8Z,11Z,14Z)-OH(16R)/15:0); PA(20:4(5Z,8Z,11Z,14Z)-OH(16R)/16:0); PA(20:4(5Z,8Z,11Z,14Z)-OH(16R)/16:1(9Z)); PA(20:4(5Z,8Z,11Z,14Z)-OH(16R)/17:0); PA(20:4(5Z,8Z,11Z,14Z)-OH(16R)/18:0); PA(20:4(5Z,8Z,11Z,14Z)-OH(16R)/18:1(11Z)); PA(20:4(5Z,8Z,11Z,14Z)-OH(16R)/18:1(9Z)); PA(20:4(5Z,8Z,11Z,14Z)-OH(16R)/18:2(9Z,11Z)); PA(20:4(5Z,8Z,11Z,14Z)-OH(16R)/18:2(9Z,12Z)); PA(20:4(5Z,8Z,11Z,14Z)-OH(16R)/18:3(6Z,9Z,12Z)); PA(20:4(5Z,8Z,11Z,14Z)-OH(16R)/18:3(9Z,12Z,15Z)); PA(20:4(5Z,8Z,11Z,14Z)-OH(16R)/18:4(6Z,9Z,12Z,15Z)); PA(20:4(5Z,8Z,11Z,14Z)-OH(16R)/19:0); PA(20:4(5Z,8Z,11Z,14Z)-OH(16R)/19:2(10Z,13Z)); PA(20:4(5Z,8Z,11Z,14Z)-OH(16R)/20:0); PA(20:4(5Z,8Z,11Z,14Z)-OH(16R)/20:1(11Z)); PA(20:4(5Z,8Z,11Z,14Z)-OH(16R)/20:2(11Z,14Z)); PA(20:4(5Z,8Z,11Z,14Z)-OH(16R)/20:3(5Z,8Z,11Z)); PA(20:4(5Z,8Z,11Z,14Z)-OH(16R)/20:3(8Z,11Z,14Z)); PA(20:4(5Z,8Z,11Z,14Z)-OH(16R)/20:4(5Z,8Z,11Z,14Z)); PA(20:4(5Z,8Z,11Z,14Z)-OH(16R)/20:4(8Z,11Z,14Z,17Z)); PA(20:4(5Z,8Z,11Z,14Z)-OH(16R)/20:5(5Z,8Z,11Z,14Z,17Z)); PA(20:4(5Z,8Z,11Z,14Z)-OH(16R)/21:0); PA(20:4(5Z,8Z,11Z,14Z)-OH(16R)/22:0); PA(20:4(5Z,8Z,11Z,14Z)-OH(16R)/22:1(13Z)); PA(20:4(5Z,8Z,11Z,14Z)-OH(16R)/22:2(13Z,16Z)); PA(20:4(5Z,8Z,11Z,14Z)-OH(16R)/22:4(7Z,10Z,13Z,16Z)); PA(20:4(5Z,8Z,11Z,14Z)-OH(16R)/22:5(4Z,7Z,10Z,13Z,16Z)); PA(20:4(5Z,8Z,11Z,14Z)-OH(16R)/22:5(7Z,10Z,13Z,16Z,19Z)); PA(20:4(5Z,8Z,11Z,14Z)-OH(16R)/22:6(4Z,7Z,10Z,13Z,16Z,19Z)); PA(20:4(5Z,8Z,11Z,14Z)-OH(16R)/24:0); PA(20:4(5Z,8Z,11Z,14Z)-OH(16R)/24:1(15Z)); PA(20:4(5Z,8Z,11Z,14Z)-OH(16R)/2:0); PA(20:4(5Z,8Z,11Z,14Z)-OH(16R)/8:0); PA(20:4(5Z,8Z,11Z,14Z)-OH(16R)/a-13:0); PA(20:4(5Z,8Z,11Z,14Z)-OH(16R)/a-15:0); PA(20:4(5Z,8Z,11Z,14Z)-OH(16R)/a-17:0); PA(20:4(5Z,8Z,11Z,14Z)-OH(16R)/a-21:0); PA(20:4(5Z,8Z,11Z,14Z)-OH(16R)/a-25:0); PA(20:4(5Z,8Z,11Z,14Z)-OH(16R)/i-12:0); PA(20:4(5Z,8Z,11Z,14Z)-OH(16R)/i-13:0); PA(20:4(5Z,8Z,11Z,14Z)-OH(16R)/i-14:0); PA(20:4(5Z,8Z,11Z,14Z)-OH(16R)/i-15:0); PA(20:4(5Z,8Z,11Z,14Z)-OH(16R)/i-16:0); PA(20:4(5Z,8Z,11Z,14Z)-OH(16R)/i-17:0); PA(20:4(5Z,8Z,11Z,14Z)-OH(16R)/i-18:0); PA(20:4(5Z,8Z,11Z,14Z)-OH(16R)/i-19:0); PA(20:4(5Z,8Z,11Z,14Z)-OH(16R)/i-20:0); PA(20:4(5Z,8Z,11Z,14Z)-OH(16R)/i-21:0); PA(20:4(5Z,8Z,11Z,14Z)-OH(16R)/i-22:0); PA(20:4(5Z,8Z,11Z,14Z)-OH(16R)/i-24:0); PA(20:4(5Z,8Z,11Z,14Z)-OH(16R)/P-16:0); PA(20:4(5Z,8Z,11Z,14Z)-OH(17)/10:0); PA(20:4(5Z,8Z,11Z,14Z)-OH(17)/12:0); PA(20:4(5Z,8Z,11Z,14Z)-OH(17)/13:0); PA(20:4(5Z,8Z,11Z,14Z)-OH(17)/14:0); PA(20:4(5Z,8Z,11Z,14Z)-OH(17)/14:1(9Z)); PA(20:4(5Z,8Z,11Z,14Z)-OH(17)/15:0); PA(20:4(5Z,8Z,11Z,14Z)-OH(17)/16:0); PA(20:4(5Z,8Z,11Z,14Z)-OH(17)/16:1(9Z)); PA(20:4(5Z,8Z,11Z,14Z)-OH(17)/17:0); PA(20:4(5Z,8Z,11Z,14Z)-OH(17)/18:0); PA(20:4(5Z,8Z,11Z,14Z)-OH(17)/18:1(11Z)); PA(20:4(5Z,8Z,11Z,14Z)-OH(17)/18:1(9Z)); PA(20:4(5Z,8Z,11Z,14Z)-OH(17)/18:2(9Z,11Z)); PA(20:4(5Z,8Z,11Z,14Z)-OH(17)/18:2(9Z,12Z)); PA(20:4(5Z,8Z,11Z,14Z)-OH(17)/18:3(6Z,9Z,12Z)); PA(20:4(5Z,8Z,11Z,14Z)-OH(17)/18:3(9Z,12Z,15Z)); PA(20:4(5Z,8Z,11Z,14Z)-OH(17)/18:4(6Z,9Z,12Z,15Z)); PA(20:4(5Z,8Z,11Z,14Z)-OH(17)/19:0); PA(20:4(5Z,8Z,11Z,14Z)-OH(17)/19:2(10Z,13Z)); PA(20:4(5Z,8Z,11Z,14Z)-OH(17)/20:0); PA(20:4(5Z,8Z,11Z,14Z)-OH(17)/20:1(11Z)); PA(20:4(5Z,8Z,11Z,14Z)-OH(17)/20:2(11Z,14Z)); PA(20:4(5Z,8Z,11Z,14Z)-OH(17)/20:3(5Z,8Z,11Z)); PA(20:4(5Z,8Z,11Z,14Z)-OH(17)/20:3(8Z,11Z,14Z)); PA(20:4(5Z,8Z,11Z,14Z)-OH(17)/20:4(5Z,8Z,11Z,14Z)); PA(20:4(5Z,8Z,11Z,14Z)-OH(17)/20:4(8Z,11Z,14Z,17Z)); PA(20:4(5Z,8Z,11Z,14Z)-OH(17)/20:5(5Z,8Z,11Z,14Z,17Z)); PA(20:4(5Z,8Z,11Z,14Z)-OH(17)/21:0); PA(20:4(5Z,8Z,11Z,14Z)-OH(17)/22:0); PA(20:4(5Z,8Z,11Z,14Z)-OH(17)/22:1(13Z)); PA(20:4(5Z,8Z,11Z,14Z)-OH(17)/22:2(13Z,16Z)); PA(20:4(5Z,8Z,11Z,14Z)-OH(17)/22:4(7Z,10Z,13Z,16Z)); PA(20:4(5Z,8Z,11Z,14Z)-OH(17)/22:5(4Z,7Z,10Z,13Z,16Z)); PA(20:4(5Z,8Z,11Z,14Z)-OH(17)/22:5(7Z,10Z,13Z,16Z,19Z)); PA(20:4(5Z,8Z,11Z,14Z)-OH(17)/22:6(4Z,7Z,10Z,13Z,16Z,19Z)); PA(20:4(5Z,8Z,11Z,14Z)-OH(17)/24:0); PA(20:4(5Z,8Z,11Z,14Z)-OH(17)/24:1(15Z)); PA(20:4(5Z,8Z,11Z,14Z)-OH(17)/2:0); PA(20:4(5Z,8Z,11Z,14Z)-OH(17)/8:0); PA(20:4(5Z,8Z,11Z,14Z)-OH(17)/a-13:0); PA(20:4(5Z,8Z,11Z,14Z)-OH(17)/a-15:0); PA(20:4(5Z,8Z,11Z,14Z)-OH(17)/a-17:0); PA(20:4(5Z,8Z,11Z,14Z)-OH(17)/a-21:0); PA(20:4(5Z,8Z,11Z,14Z)-OH(17)/a-25:0); PA(20:4(5Z,8Z,11Z,14Z)-OH(17)/i-12:0); PA(20:4(5Z,8Z,11Z,14Z)-OH(17)/i-13:0); PA(20:4(5Z,8Z,11Z,14Z)-OH(17)/i-14:0); PA(20:4(5Z,8Z,11Z,14Z)-OH(17)/i-15:0); PA(20:4(5Z,8Z,11Z,14Z)-OH(17)/i-16:0); PA(20:4(5Z,8Z,11Z,14Z)-OH(17)/i-17:0); PA(20:4(5Z,8Z,11Z,14Z)-OH(17)/i-18:0); PA(20:4(5Z,8Z,11Z,14Z)-OH(17)/i-19:0); PA(20:4(5Z,8Z,11Z,14Z)-OH(17)/i-20:0); PA(20:4(5Z,8Z,11Z,14Z)-OH(17)/i-21:0); PA(20:4(5Z,8Z,11Z,14Z)-OH(17)/i-22:0); PA(20:4(5Z,8Z,11Z,14Z)-OH(17)/i-24:0); PA(20:4(5Z,8Z,11Z,14Z)-OH(17)/P-16:0); PA(20:4(5Z,8Z,11Z,14Z)-OH(18R)/10:0); PA(20:4(5Z,8Z,11Z,14Z)-OH(18R)/12:0); PA(20:4(5Z,8Z,11Z,14Z)-OH(18R)/13:0); PA(20:4(5Z,8Z,11Z,14Z)-OH(18R)/14:0); PA(20:4(5Z,8Z,11Z,14Z)-OH(18R)/14:1(9Z)); PA(20:4(5Z,8Z,11Z,14Z)-OH(18R)/15:0); PA(20:4(5Z,8Z,11Z,14Z)-OH(18R)/16:0); PA(20:4(5Z,8Z,11Z,14Z)-OH(18R)/16:1(9Z)); PA(20:4(5Z,8Z,11Z,14Z)-OH(18R)/17:0); PA(20:4(5Z,8Z,11Z,14Z)-OH(18R)/18:0); PA(20:4(5Z,8Z,11Z,14Z)-OH(18R)/18:1(11Z)); PA(20:4(5Z,8Z,11Z,14Z)-OH(18R)/18:1(9Z)); PA(20:4(5Z,8Z,11Z,14Z)-OH(18R)/18:2(9Z,11Z)); PA(20:4(5Z,8Z,11Z,14Z)-OH(18R)/18:2(9Z,12Z)); PA(20:4(5Z,8Z,11Z,14Z)-OH(18R)/18:3(6Z,9Z,12Z)); PA(20:4(5Z,8Z,11Z,14Z)-OH(18R)/18:3(9Z,12Z,15Z)); PA(20:4(5Z,8Z,11Z,14Z)-OH(18R)/18:4(6Z,9Z,12Z,15Z)); PA(20:4(5Z,8Z,11Z,14Z)-OH(18R)/19:0); PA(20:4(5Z,8Z,11Z,14Z)-OH(18R)/19:2(10Z,13Z)); PA(20:4(5Z,8Z,11Z,14Z)-OH(18R)/20:0); PA(20:4(5Z,8Z,11Z,14Z)-OH(18R)/20:1(11Z)); PA(20:4(5Z,8Z,11Z,14Z)-OH(18R)/20:2(11Z,14Z)); PA(20:4(5Z,8Z,11Z,14Z)-OH(18R)/20:3(5Z,8Z,11Z)); PA(20:4(5Z,8Z,11Z,14Z)-OH(18R)/20:3(8Z,11Z,14Z)); PA(20:4(5Z,8Z,11Z,14Z)-OH(18R)/20:4(5Z,8Z,11Z,14Z)); PA(20:4(5Z,8Z,11Z,14Z)-OH(18R)/20:4(8Z,11Z,14Z,17Z)); PA(20:4(5Z,8Z,11Z,14Z)-OH(18R)/20:5(5Z,8Z,11Z,14Z,17Z)); PA(20:4(5Z,8Z,11Z,14Z)-OH(18R)/21:0); PA(20:4(5Z,8Z,11Z,14Z)-OH(18R)/22:0); PA(20:4(5Z,8Z,11Z,14Z)-OH(18R)/22:1(13Z)); PA(20:4(5Z,8Z,11Z,14Z)-OH(18R)/22:2(13Z,16Z)); PA(20:4(5Z,8Z,11Z,14Z)-OH(18R)/22:4(7Z,10Z,13Z,16Z)); PA(20:4(5Z,8Z,11Z,14Z)-OH(18R)/22:5(4Z,7Z,10Z,13Z,16Z)); PA(20:4(5Z,8Z,11Z,14Z)-OH(18R)/22:5(7Z,10Z,13Z,16Z,19Z)); PA(20:4(5Z,8Z,11Z,14Z)-OH(18R)/22:6(4Z,7Z,10Z,13Z,16Z,19Z)); PA(20:4(5Z,8Z,11Z,14Z)-OH(18R)/24:0); PA(20:4(5Z,8Z,11Z,14Z)-OH(18R)/24:1(15Z)); PA(20:4(5Z,8Z,11Z,14Z)-OH(18R)/2:0); PA(20:4(5Z,8Z,11Z,14Z)-OH(18R)/8:0); PA(20:4(5Z,8Z,11Z,14Z)-OH(18R)/a-13:0); PA(20:4(5Z,8Z,11Z,14Z)-OH(18R)/a-15:0); PA(20:4(5Z,8Z,11Z,14Z)-OH(18R)/a-17:0); PA(20:4(5Z,8Z,11Z,14Z)-OH(18R)/a-21:0); PA(20:4(5Z,8Z,11Z,14Z)-OH(18R)/a-25:0); PA(20:4(5Z,8Z,11Z,14Z)-OH(18R)/i-12:0); PA(20:4(5Z,8Z,11Z,14Z)-OH(18R)/i-13:0); PA(20:4(5Z,8Z,11Z,14Z)-OH(18R)/i-14:0); PA(20:4(5Z,8Z,11Z,14Z)-OH(18R)/i-15:0); PA(20:4(5Z,8Z,11Z,14Z)-OH(18R)/i-16:0); PA(20:4(5Z,8Z,11Z,14Z)-OH(18R)/i-17:0); PA(20:4(5Z,8Z,11Z,14Z)-OH(18R)/i-18:0); PA(20:4(5Z,8Z,11Z,14Z)-OH(18R)/i-19:0); PA(20:4(5Z,8Z,11Z,14Z)-OH(18R)/i-20:0); PA(20:4(5Z,8Z,11Z,14Z)-OH(18R)/i-21:0); PA(20:4(5Z,8Z,11Z,14Z)-OH(18R)/i-22:0); PA(20:4(5Z,8Z,11Z,14Z)-OH(18R)/i-24:0); PA(20:4(5Z,8Z,11Z,14Z)-OH(18R)/P-16:0); PA(20:4(5Z,8Z,11Z,14Z)-OH(19S)/10:0); PA(20:4(5Z,8Z,11Z,14Z)-OH(19S)/12:0); PA(20:4(5Z,8Z,11Z,14Z)-OH(19S)/13:0); PA(20:4(5Z,8Z,11Z,14Z)-OH(19S)/14:0); PA(20:4(5Z,8Z,11Z,14Z)-OH(19S)/14:1(9Z)); PA(20:4(5Z,8Z,11Z,14Z)-OH(19S)/15:0); PA(20:4(5Z,8Z,11Z,14Z)-OH(19S)/16:0); PA(20:4(5Z,8Z,11Z,14Z)-OH(19S)/16:1(9Z)); PA(20:4(5Z,8Z,11Z,14Z)-OH(19S)/17:0); PA(20:4(5Z,8Z,11Z,14Z)-OH(19S)/18:0); PA(20:4(5Z,8Z,11Z,14Z)-OH(19S)/18:1(11Z)); PA(20:4(5Z,8Z,11Z,14Z)-OH(19S)/18:1(9Z)); PA(20:4(5Z,8Z,11Z,14Z)-OH(19S)/18:2(9Z,11Z)); PA(20:4(5Z,8Z,11Z,14Z)-OH(19S)/18:2(9Z,12Z)); PA(20:4(5Z,8Z,11Z,14Z)-OH(19S)/18:3(6Z,9Z,12Z)); PA(20:4(5Z,8Z,11Z,14Z)-OH(19S)/18:3(9Z,12Z,15Z)); PA(20:4(5Z,8Z,11Z,14Z)-OH(19S)/18:4(6Z,9Z,12Z,15Z)); PA(20:4(5Z,8Z,11Z,14Z)-OH(19S)/19:0); PA(20:4(5Z,8Z,11Z,14Z)-OH(19S)/19:2(10Z,13Z)); PA(20:4(5Z,8Z,11Z,14Z)-OH(19S)/20:0); PA(20:4(5Z,8Z,11Z,14Z)-OH(19S)/20:1(11Z)); PA(20:4(5Z,8Z,11Z,14Z)-OH(19S)/20:2(11Z,14Z)); PA(20:4(5Z,8Z,11Z,14Z)-OH(19S)/20:3(5Z,8Z,11Z)); PA(20:4(5Z,8Z,11Z,14Z)-OH(19S)/20:3(8Z,11Z,14Z)); PA(20:4(5Z,8Z,11Z,14Z)-OH(19S)/20:4(5Z,8Z,11Z,14Z)); PA(20:4(5Z,8Z,11Z,14Z)-OH(19S)/20:4(8Z,11Z,14Z,17Z)); PA(20:4(5Z,8Z,11Z,14Z)-OH(19S)/20:5(5Z,8Z,11Z,14Z,17Z)); PA(20:4(5Z,8Z,11Z,14Z)-OH(19S)/21:0); PA(20:4(5Z,8Z,11Z,14Z)-OH(19S)/22:0); PA(20:4(5Z,8Z,11Z,14Z)-OH(19S)/22:1(13Z)); PA(20:4(5Z,8Z,11Z,14Z)-OH(19S)/22:2(13Z,16Z)); PA(20:4(5Z,8Z,11Z,14Z)-OH(19S)/22:4(7Z,10Z,13Z,16Z)); PA(20:4(5Z,8Z,11Z,14Z)-OH(19S)/22:5(4Z,7Z,10Z,13Z,16Z)); PA(20:4(5Z,8Z,11Z,14Z)-OH(19S)/22:5(7Z,10Z,13Z,16Z,19Z)); PA(20:4(5Z,8Z,11Z,14Z)-OH(19S)/22:6(4Z,7Z,10Z,13Z,16Z,19Z)); PA(20:4(5Z,8Z,11Z,14Z)-OH(19S)/24:0); PA(20:4(5Z,8Z,11Z,14Z)-OH(19S)/24:1(15Z)); PA(20:4(5Z,8Z,11Z,14Z)-OH(19S)/2:0); PA(20:4(5Z,8Z,11Z,14Z)-OH(19S)/8:0); PA(20:4(5Z,8Z,11Z,14Z)-OH(19S)/a-13:0); PA(20:4(5Z,8Z,11Z,14Z)-OH(19S)/a-15:0); PA(20:4(5Z,8Z,11Z,14Z)-OH(19S)/a-17:0); PA(20:4(5Z,8Z,11Z,14Z)-OH(19S)/a-21:0); PA(20:4(5Z,8Z,11Z,14Z)-OH(19S)/a-25:0); PA(20:4(5Z,8Z,11Z,14Z)-OH(19S)/i-12:0); PA(20:4(5Z,8Z,11Z,14Z)-OH(19S)/i-13:0); PA(20:4(5Z,8Z,11Z,14Z)-OH(19S)/i-14:0); PA(20:4(5Z,8Z,11Z,14Z)-OH(19S)/i-15:0); PA(20:4(5Z,8Z,11Z,14Z)-OH(19S)/i-16:0); PA(20:4(5Z,8Z,11Z,14Z)-OH(19S)/i-17:0); PA(20:4(5Z,8Z,11Z,14Z)-OH(19S)/i-18:0); PA(20:4(5Z,8Z,11Z,14Z)-OH(19S)/i-19:0); PA(20:4(5Z,8Z,11Z,14Z)-OH(19S)/i-20:0); PA(20:4(5Z,8Z,11Z,14Z)-OH(19S)/i-21:0); PA(20:4(5Z,8Z,11Z,14Z)-OH(19S)/i-22:0); PA(20:4(5Z,8Z,11Z,14Z)-OH(19S)/i-24:0); PA(20:4(5Z,8Z,11Z,14Z)-OH(19S)/P-16:0); PA(20:4(5Z,8Z,11Z,14Z)-OH(20)/10:0); PA(20:4(5Z,8Z,11Z,14Z)-OH(20)/12:0); PA(20:4(5Z,8Z,11Z,14Z)-OH(20)/13:0); PA(20:4(5Z,8Z,11Z,14Z)-OH(20)/14:0); PA(20:4(5Z,8Z,11Z,14Z)-OH(20)/14:1(9Z)); PA(20:4(5Z,8Z,11Z,14Z)-OH(20)/15:0); PA(20:4(5Z,8Z,11Z,14Z)-OH(20)/16:0); PA(20:4(5Z,8Z,11Z,14Z)-OH(20)/16:1(9Z)); PA(20:4(5Z,8Z,11Z,14Z)-OH(20)/17:0); PA(20:4(5Z,8Z,11Z,14Z)-OH(20)/18:0); PA(20:4(5Z,8Z,11Z,14Z)-OH(20)/18:1(11Z)); PA(20:4(5Z,8Z,11Z,14Z)-OH(20)/18:1(9Z)); PA(20:4(5Z,8Z,11Z,14Z)-OH(20)/18:2(9Z,11Z)); PA(20:4(5Z,8Z,11Z,14Z)-OH(20)/18:2(9Z,12Z)); PA(20:4(5Z,8Z,11Z,14Z)-OH(20)/18:3(6Z,9Z,12Z)); PA(20:4(5Z,8Z,11Z,14Z)-OH(20)/18:3(9Z,12Z,15Z)); PA(20:4(5Z,8Z,11Z,14Z)-OH(20)/18:4(6Z,9Z,12Z,15Z)); PA(20:4(5Z,8Z,11Z,14Z)-OH(20)/19:0); PA(20:4(5Z,8Z,11Z,14Z)-OH(20)/19:2(10Z,13Z)); PA(20:4(5Z,8Z,11Z,14Z)-OH(20)/20:0); PA(20:4(5Z,8Z,11Z,14Z)-OH(20)/20:1(11Z)); PA(20:4(5Z,8Z,11Z,14Z)-OH(20)/20:2(11Z,14Z)); PA(20:4(5Z,8Z,11Z,14Z)-OH(20)/20:3(5Z,8Z,11Z)); PA(20:4(5Z,8Z,11Z,14Z)-OH(20)/20:3(8Z,11Z,14Z)); PA(20:4(5Z,8Z,11Z,14Z)-OH(20)/20:4(5Z,8Z,11Z,14Z)); PA(20:4(5Z,8Z,11Z,14Z)-OH(20)/20:4(8Z,11Z,14Z,17Z)); PA(20:4(5Z,8Z,11Z,14Z)-OH(20)/20:5(5Z,8Z,11Z,14Z,17Z)); PA(20:4(5Z,8Z,11Z,14Z)-OH(20)/21:0); PA(20:4(5Z,8Z,11Z,14Z)-OH(20)/22:0); PA(20:4(5Z,8Z,11Z,14Z)-OH(20)/22:1(13Z)); PA(20:4(5Z,8Z,11Z,14Z)-OH(20)/22:2(13Z,16Z)); PA(20:4(5Z,8Z,11Z,14Z)-OH(20)/22:4(7Z,10Z,13Z,16Z)); PA(20:4(5Z,8Z,11Z,14Z)-OH(20)/22:5(4Z,7Z,10Z,13Z,16Z)); PA(20:4(5Z,8Z,11Z,14Z)-OH(20)/22:5(7Z,10Z,13Z,16Z,19Z)); PA(20:4(5Z,8Z,11Z,14Z)-OH(20)/22:6(4Z,7Z,10Z,13Z,16Z,19Z)); PA(20:4(5Z,8Z,11Z,14Z)-OH(20)/24:0); PA(20:4(5Z,8Z,11Z,14Z)-OH(20)/24:1(15Z)); PA(20:4(5Z,8Z,11Z,14Z)-OH(20)/2:0); PA(20:4(5Z,8Z,11Z,14Z)-OH(20)/8:0); PA(20:4(5Z,8Z,11Z,14Z)-OH(20)/a-13:0); PA(20:4(5Z,8Z,11Z,14Z)-OH(20)/a-15:0); PA(20:4(5Z,8Z,11Z,14Z)-OH(20)/a-17:0); PA(20:4(5Z,8Z,11Z,14Z)-OH(20)/a-21:0); PA(20:4(5Z,8Z,11Z,14Z)-OH(20)/a-25:0); PA(20:4(5Z,8Z,11Z,14Z)-OH(20)/i-12:0); PA(20:4(5Z,8Z,11Z,14Z)-OH(20)/i-13:0); PA(20:4(5Z,8Z,11Z,14Z)-OH(20)/i-14:0); PA(20:4(5Z,8Z,11Z,14Z)-OH(20)/i-15:0); PA(20:4(5Z,8Z,11Z,14Z)-OH(20)/i-16:0); PA(20:4(5Z,8Z,11Z,14Z)-OH(20)/i-17:0); PA(20:4(5Z,8Z,11Z,14Z)-OH(20)/i-18:0); PA(20:4(5Z,8Z,11Z,14Z)-OH(20)/i-19:0); PA(20:4(5Z,8Z,11Z,14Z)-OH(20)/i-20:0); PA(20:4(5Z,8Z,11Z,14Z)-OH(20)/i-21:0); PA(20:4(5Z,8Z,11Z,14Z)-OH(20)/i-22:0); PA(20:4(5Z,8Z,11Z,14Z)-OH(20)/i-24:0); PA(20:4(5Z,8Z,11Z,14Z)-OH(20)/P-16:0); PA(20:4(5Z,8Z,11Z,14Z)/14:0); PA(20:4(5Z,8Z,11Z,14Z)/14:1(9Z)); PA(20:4(5Z,8Z,11Z,14Z)/15:0); PA(20:4(5Z,8Z,11Z,14Z)/16:0); PA(20:4(5Z,8Z,11Z,14Z)/16:1(9Z)); PA(20:4(5Z,8Z,11Z,14Z)/18:0); PA(20:4(5Z,8Z,11Z,14Z)/18:1(11Z)); PA(20:4(5Z,8Z,11Z,14Z)/18:1(12Z)-2OH(9,10)); PA(20:4(5Z,8Z,11Z,14Z)/18:1(12Z)-O(9S,10R)); PA(20:4(5Z,8Z,11Z,14Z)/18:1(9Z)); PA(20:4(5Z,8Z,11Z,14Z)/18:1(9Z)-O(12,13)); PA(20:4(5Z,8Z,11Z,14Z)/18:2(10E,12Z)+=O(9)); PA(20:4(5Z,8Z,11Z,14Z)/18:2(9Z,11E)+=O(13)); PA(20:4(5Z,8Z,11Z,14Z)/18:2(9Z,12Z)); PA(20:4(5Z,8Z,11Z,14Z)/18:3(10,12,15)-OH(9)); PA(20:4(5Z,8Z,11Z,14Z)/18:3(6Z,9Z,12Z)); PA(20:4(5Z,8Z,11Z,14Z)/18:3(9,11,15)-OH(13)); PA(20:4(5Z,8Z,11Z,14Z)/18:3(9Z,12Z,15Z)); PA(20:4(5Z,8Z,11Z,14Z)/18:4(6Z,9Z,12Z,15Z)); PA(20:4(5Z,8Z,11Z,14Z)/20:0); PA(20:4(5Z,8Z,11Z,14Z)/20:1(11Z)); PA(20:4(5Z,8Z,11Z,14Z)/20:2(11Z,14Z)); PA(20:4(5Z,8Z,11Z,14Z)/20:3(5Z,11Z,14Z)-O(8,9)); PA(20:4(5Z,8Z,11Z,14Z)/20:3(5Z,8Z,11Z)); PA(20:4(5Z,8Z,11Z,14Z)/20:3(5Z,8Z,11Z)-O(14R,15S)); PA(20:4(5Z,8Z,11Z,14Z)/20:3(5Z,8Z,14Z)-O(11S,12R)); PA(20:4(5Z,8Z,11Z,14Z)/20:3(6,8,11)-OH(5)); PA(20:4(5Z,8Z,11Z,14Z)/20:3(8Z,11Z,14Z)); PA(20:4(5Z,8Z,11Z,14Z)/20:3(8Z,11Z,14Z)-2OH(5,6)); PA(20:4(5Z,8Z,11Z,14Z)/20:3(8Z,11Z,14Z)-O(5,6)); PA(20:4(5Z,8Z,11Z,14Z)/20:4(5E,8Z,12Z,14Z)-OH(11R)); PA(20:4(5Z,8Z,11Z,14Z)/20:4(5Z,7E,11Z,14Z)-OH(9)); PA(20:4(5Z,8Z,11Z,14Z)/20:4(5Z,8Z,10E,14Z)-OH(12S)); PA(20:4(5Z,8Z,11Z,14Z)/20:4(5Z,8Z,11Z,13E)+=O(15)); PA(20:4(5Z,8Z,11Z,14Z)/20:4(5Z,8Z,11Z,13E)-OH(15S)); PA(20:4(5Z,8Z,11Z,14Z)/20:4(5Z,8Z,11Z,14Z)); PA(20:4(5Z,8Z,11Z,14Z)/20:4(5Z,8Z,11Z,14Z)-OH(16R)); PA(20:4(5Z,8Z,11Z,14Z)/20:4(5Z,8Z,11Z,14Z)-OH(17)); PA(20:4(5Z,8Z,11Z,14Z)/20:4(5Z,8Z,11Z,14Z)-OH(18R)); PA(20:4(5Z,8Z,11Z,14Z)/20:4(5Z,8Z,11Z,14Z)-OH(19S)); PA(20:4(5Z,8Z,11Z,14Z)/20:4(5Z,8Z,11Z,14Z)-OH(20)); PA(20:4(5Z,8Z,11Z,14Z)/20:4(6E,8Z,11Z,13E)-2OH(5S,15S)); PA(20:4(5Z,8Z,11Z,14Z)/20:4(6E,8Z,11Z,14Z)+=O(5)); PA(20:4(5Z,8Z,11Z,14Z)/20:4(6E,8Z,11Z,14Z)-OH(5S))